One subsystem of AGORA2 Escherichia coli O157 str NCCP15738, a genome-scale metabolic model of Escherichia coli O157 str NCCP15738, version 2.01: 18 reactions and 8 genes.

1. Hydrolysis of L-alanyl-L-aspartate, EC 3.4.11.23
   L-alanyl-L-aspartate + H2O <=> L-alanine + L-aspartate  (cytosol)
   Genes: D834_RS0105650 or D834_RS0114850 or D834_RS0103420 or D834_RS0106865 or D834_RS0118955 or D834_RS0109400 or D834_RS0104060 or (D834_RS0115745 or D834_RS0109400)

2. Hydrolysis of L-alanyl-L-glutamine, EC 3.4.11.23
   L-alanyl-L-glutamine + H2O <=> L-alanine + L-glutamine  (cytosol)
   Genes: D834_RS0105650 or D834_RS0114850 or D834_RS0103420 or D834_RS0106865 or D834_RS0118955 or D834_RS0109400 or D834_RS0104060 or (D834_RS0109400 or D834_RS0115745)

3. Hydrolysis of L-alanyl-L-glutamate, EC 3.4.11.23
   L-alanyl-L-glutamate + H2O <=> L-alanine + L-glutamate  (cytosol)
   Genes: D834_RS0105650 or D834_RS0114850 or D834_RS0103420 or D834_RS0106865 or D834_RS0118955 or D834_RS0109400 or D834_RS0104060 or (D834_RS0115745 or D834_RS0109400)

4. Hydrolysis of L-alanylglycine, EC 3.4.11.23
   L-alanylglycine + H2O <=> L-alanine + Glycine  (cytosol)
   Genes: D834_RS0105650 or D834_RS0114850 or D834_RS0103420 or D834_RS0106865 or D834_RS0118955 or D834_RS0109400 or D834_RS0104060 or (D834_RS0109400 or D834_RS0115745)

5. Hydrolysis of L-alanyl-L-histidine, EC 3.4.11.23
   L-alanyl-L-histidine + H2O <=> L-alanine + L-histidine  (cytosol)
   Genes: D834_RS0105650 or D834_RS0114850 or D834_RS0103420 or D834_RS0106865 or D834_RS0118955 or D834_RS0109400 or D834_RS0104060 or (D834_RS0109400 or D834_RS0115745)

6. Hydrolysis of L-alanyl-L-leucine, EC 3.4.11.23
   L-alanyl-L-leucine + H2O <=> L-alanine + L-leucine  (cytosol)
   Genes: D834_RS0105650 or D834_RS0114850 or D834_RS0103420 or D834_RS0106865 or D834_RS0118955 or D834_RS0109400 or D834_RS0104060 or (D834_RS0109400 or D834_RS0115745)

7. Hydrolysis of L-alanyl-L-threonine, EC 3.4.11.23
   L-alanyl-L-threonine + H2O <=> L-alanine + L-threonine  (cytosol)
   Genes: D834_RS0105650 or D834_RS0114850 or D834_RS0103420 or D834_RS0106865 or D834_RS0118955 or D834_RS0109400 or D834_RS0104060 or (D834_RS0115745 or D834_RS0109400)

8. Hydrolysis of L-methionyl-L-alanine, EC 3.4.11.23
   H2O + L-methionyl-L-alanine <=> L-alanine + L-methionine  (cytosol)
   Genes: D834_RS0105650 or D834_RS0114850 or D834_RS0103420 or D834_RS0106865 or D834_RS0118955 or D834_RS0109400 or D834_RS0104060 or (D834_RS0109400 or D834_RS0115745)

9. Hydrolysis of Glycyl-L-methionine, EC 3.4.11.23
   Glycyl-L-methionine + H2O <=> Glycine + L-methionine  (cytosol)
   Genes: D834_RS0105650 or D834_RS0114850 or D834_RS0103420 or D834_RS0106865 or D834_RS0118955 or D834_RS0109400 or D834_RS0104060 or (D834_RS0109400 or D834_RS0115745)

10. Hydrolysis of Glycyl-L-asparagine, EC 3.4.11.23
   Glycyl-L-asparagine + H2O <=> L-asparagine + Glycine  (cytosol)
   Genes: D834_RS0105650 or D834_RS0114850 or D834_RS0103420 or D834_RS0106865 or D834_RS0118955 or D834_RS0109400 or D834_RS0104060 or (D834_RS0109400 or D834_RS0115745)

11. Hydrolysis of Glycyl-L-aspartate, EC 3.4.11.23
   Glycyl-L-aspartate + H2O <=> L-aspartate + Glycine  (cytosol)
   Genes: D834_RS0105650 or D834_RS0114850 or D834_RS0103420 or D834_RS0106865 or D834_RS0118955 or D834_RS0109400 or D834_RS0104060 or (D834_RS0115745 or D834_RS0109400)

12. Hydrolysis of Glycyl-L-glutamine, EC 3.4.11.23
   Glycyl-L-glutamine + H2O <=> L-glutamine + Glycine  (cytosol)
   Genes: D834_RS0105650 or D834_RS0114850 or D834_RS0103420 or D834_RS0106865 or D834_RS0118955 or D834_RS0109400 or D834_RS0104060 or (D834_RS0109400 or D834_RS0115745)

13. Hydrolysis of Glycyl-L-glutamate, EC 3.4.11.23
   Glycyl-L-glutamate + H2O <=> L-glutamate + Glycine  (cytosol)
   Genes: D834_RS0105650 or D834_RS0114850 or D834_RS0103420 or D834_RS0106865 or D834_RS0118955 or D834_RS0109400 or D834_RS0104060 or (D834_RS0115745 or D834_RS0109400)

14. Hydrolysis of Glycylleucine, EC 3.4.11.2
   Glycylleucine + H2O <=> Glycine + L-leucine  (cytosol)
   Genes: D834_RS0105650 or D834_RS0114850 or D834_RS0103420 or D834_RS0106865 or D834_RS0118955 or D834_RS0109400 or D834_RS0104060 or (D834_RS0115745 or D834_RS0109400)

15. Hydrolysis of Glycylphenylalanine, EC 3.4.11.2
   Glycylphenylalanine + H2O <=> Glycine + L-phenylalanine  (cytosol)
   Genes: D834_RS0105650 or D834_RS0114850 or D834_RS0103420 or D834_RS0106865 or D834_RS0118955 or D834_RS0109400 or D834_RS0104060 or (D834_RS0115745 or D834_RS0109400)

16. Hydrolysis of Prolylglycine, EC 3.4.13.18
   Glycylproline + H2O <=> Glycine + L-proline  (cytosol)
   Genes: D834_RS0105650 or D834_RS0114850 or D834_RS0103420 or D834_RS0106865 or D834_RS0118955 or D834_RS0109400 or D834_RS0104060 or (D834_RS0115745 or D834_RS0109400)

17. Hydrolysis of Glycyl-L-tyrosine, EC 3.4.11.23
   Glycyl-L-tyrosine + H2O <=> Glycine + L-tyrosine  (cytosol)
   Genes: D834_RS0105650 or D834_RS0114850 or D834_RS0103420 or D834_RS0106865 or D834_RS0118955 or D834_RS0109400 or D834_RS0104060 or (D834_RS0115745 or D834_RS0109400)

18. Gly-Cys aminopeptidase
   Gly-Cys + H2O => L-cysteine + Glycine  (cytosol)
   Genes: D834_RS0105650 or D834_RS0114850 or D834_RS0103420 or D834_RS0106865 or D834_RS0118955 or D834_RS0109400 or D834_RS0104060 or (D834_RS0115745 or D834_RS0109400)

Genes: D834_RS0105650, D834_RS0114850, D834_RS0103420, D834_RS0106865, D834_RS0118955, D834_RS0109400, D834_RS0104060, D834_RS0115745

Subsystem: Peptide metabolism